A KEGG organism pathway
Organism: Escherichia coli O25b:K100:H4-ST131 EC958 (UPEC) (Prokaryotes > Bacteria > Enterobacteria > Escherichia)
Derived from the reference map by orthology, which does not show that the pathway is active here.

Reactions
Lactoyl-CoA => (S)-Lactate. Lactoyl-CoA + Acetate <=> (S)-Lactate + Acetyl-CoA (R05508, EC 2.8.3.1). Catalysed by propionate CoA-transferase: EC958_4509, EC958_4696.

Name of this pathway: Styrene degradation - Escherichia coli O25b:K100:H4-ST131 EC958 (UPEC)
KEGG pathway ecos00643
Class: Metabolism > Xenobiotics biodegradation and metabolism
